iCN718 strain model 470.2908: Nitrogen metabolism
Organism: Acinetobacter baumannii strain 470.2908
13 reactions and 15 genes.

1. HCO3 equilibration reaction, EC 4.2.1.1
   CO2 + H2O => H+ + Bicarbonate  (cytosol)
   Genes: ABAYE0262 or ABAYE2809

2. Nitrate reductase (Menaquinol-8)
   2 H+ [cytosol] + Menaquinol 8 [cytosol] + Nitrate [cytosol] => H2O [cytosol] + 2 H+ [extracellular space] + Menaquinone 8 [cytosol] + Nitrite [cytosol]
   Genes: ABAYE1546

3. Nitrite Reductase (NADH), EC 1.7.1.15, 1.7.1.4
   5 H+ + 3 NADH + Nitrite => 2 H2O + 3 NAD+ + Ammonium  (cytosol)
   Genes: ABAYE1544

4. Nitrite Reductase (NADPH), EC 1.7.1.4
   5 H+ + 3 NADPH + Nitrite => 2 H2O + 3 NADP+ + Ammonium  (cytosol)
   Genes: ABAYE1544

5. 2-nitropropane dioxygenase, EC 1.13.11.32, 1.13.12.16
   2 2-Nitropropane + O2 <=> 2 Acetone + 2 H+ + 2 Nitrite  (cytosol)
   Genes: ABAYE0966 or ABAYE2310

6. L-aspartase, EC 4.3.1.1
   L-Aspartate <=> Fumarate + Ammonium  (cytosol)
   Genes: aspA [ABAYE1921]

7. D-Amino acid dehydrogenase, EC 1.4.99.1
   D-Alanine + FAD + H2O <=> FADH2 + Ammonium + Pyruvate  (cytosol)
   Genes: ABAYE1567 or ABAYE3774

8. ANDO1
   Anthranilate + NADH + O2 => Catechol + CO2 + NAD+ + Ammonia  (cytosol)
   Genes: ABAYE1896 and ABAYE1897

9. ANDO2
   Anthranilate + NADPH + O2 => Catechol + CO2 + NADP+ + Ammonia  (cytosol)
   Genes: ABAYE1896 and ABAYE1897

10. Glutamate synthase (NADPH), EC 1.4.1.13
   2-Oxoglutarate + L-Glutamine + H+ + NADPH <=> 2 L-Glutamate + NADP+  (cytosol)
   Genes: ABAYE0298 and ABAYE0299

11. Glutamate synthase  NADH2, EC 1.4.1.14
   2-Oxoglutarate + L-Glutamine + H+ + NADH <=> 2 L-Glutamate + NAD+  (cytosol)
   Genes: ABAYE0298 and ABAYE0299

12. Glutamate dehydrogenase (NAD), EC 1.4.1.2, 1.4.1.3, 1.4.1.4
   L-Glutamate + H2O + NAD+ <=> 2-Oxoglutarate + 2 H+ + NADH + Ammonia  (cytosol)
   Genes: ABAYE0351 or ABAYE2764

13. Glutamate dehydrogenase (NADP), EC 1.4.1.13, 1.4.1.3, 1.4.1.4
   L-Glutamate + H2O + NADP+ <=> 2-Oxoglutarate + H+ + NADPH + Ammonium  (cytosol)
   Genes: ABAYE0351 or ABAYE2764